Plant polysaccharide degradation in Enterococcus faecium LCT EF258
Subsystem of AGORA2 Enterococcus faecium LCT EF258, a genome-scale metabolic model of Enterococcus faecium LCT EF258, version 2.01. It holds 12 reactions and 20 genes.

1. UDP-apiose:apigenin 7-O-beta-D-glucoside 2-O-beta-D-apiofuranosyltransferase
   Apigenin 7-O-beta-D-glucoside + UDP-apiose <=> Apigenin 7-O-[beta-D-apiosyl-(1->2)-beta-D-glucoside] + proton + UDP  (cytosol)
   Genes: D449_RS0104395

2. arabinotriose arabinosidase, EC 3.2.1.55
   Arabinotriose + 2 Water => 3 L-arabinose  (extracellular space)
   Genes: WP_025477972.1
   MetaNetX MNXR80461

3. ATP:L-arabinose 1-phosphotransferase
   L-arabinose + ATP <=> ADP + beta-L-Arabinose 1-phosphate  (cytosol)
   Genes: WP_002336141.1 or D449_RS0104345

4. Digalacturonate hydrolase
   Digalacturonate + Water <=> 2 D-Galacturonate  (cytosol)
   Genes: WP_002329642.1 or WP_025477959.1 or D449_RS0103875 or D449_RS0103570

5. a-galactosidase (melibiose), EC 3.2.1.22
   Water + Melibiose => D-Galactose + D-glucose  (cytosol)
   Genes: WP_002343072.1 or D449_RS0111965 or D449_RS0107930 or D449_RS0111945 or WP_025477978.1
   MetaNetX MNXR93706

6. a-galactosidase (stachyose), EC 3.2.1.22
   Water + Stachyose <=> D-Galactose + Raffinose  (cytosol)
   Genes: D449_RS0111965 or WP_002343072.1 or D449_RS0111945 or WP_025477978.1 or D449_RS0107930
   MetaNetX MNXR35877

7. Raffinose galactohydrolase, EC 3.2.1.22
   Water + Raffinose => D-Galactose + Sucrose  (cytosol)
   Genes: WP_025477978.1 or D449_RS0111945 or D449_RS0107930 or WP_002343072.1 or D449_RS0111965
   MetaNetX MNXR32322

8. sucrose hydrolyzing enzyme, EC 3.2.1.26
   Water + Sucrose => D-Fructose + D-glucose  (cytosol)
   Genes: (WP_016853352.1 or WP_002290366.1 or WP_016853265.1 or D449_RS0103870) or (D449_RS0109545 or WP_025477966.1)
   MetaNetX MNXR93687

9. Beta-2-1 fructan degradation, extracellular, EC 3.2.1.65
   2 Water + Kestose (2 fru, 1 glc inulin-type fructo-oligosaccharide) => 2 D-Fructose + D-glucose  (extracellular space)

10. Beta-2-1 fructan degradation, extracellular, EC 3.2.1.65
   4 Water + Kestopentaose (4 fru, 1 glc inulin-type fructo-oligosaccharide) => 4 D-Fructose + D-glucose  (extracellular space)

11. Beta-2-1 fructan degradation, extracellular, EC 3.2.1.65
   3 Water + Kestotetraose (3 fru, 1 glc inulin-type fructo-oligosaccharide) => 3 D-Fructose + D-glucose  (extracellular space)

12. Vicianin hydrolase
   Benzaldehyde cyanohydrin + Vicianose <=> Water + (R)-Vicianin  (cytosol)
   Genes: D449_RS0108255